Folate metabolism in Enterobacter aerogenes EA1509E
Subsystem of AGORA2 Enterobacter aerogenes EA1509E, a genome-scale metabolic model of Enterobacter aerogenes EA1509E, version 2.01. It holds 29 reactions and 35 genes.

reaction | equation | compartment | EC | gene rule | PMID
4-amino-4-deoxychorismate synthase | chorismate + L-glutamine → 4-amino-4-deoxychorismate + L-glutamate | cytosol | 2.6.1.85 | 935296.3.4255_21.peg or 935296.3.833_22.peg | -
4-aminobenzoate synthase | 4-amino-4-deoxychorismate → 4-Aminobenzoate + H+ + Pyruvate | cytosol | 4.1.3.38 | 935296.3.1956.peg | -
dihydropteroate synthase | 2-Amino-4-hydroxy-6-hydroxymethyl-7,8-dihydropteridine + 4-Aminobenzoate → Dihydropteroate + H2O | cytosol | 2.5.1.15 | (WP_015369515.1 or EAEROS_RS21985) or WP_015367472.1 | -
dihydrofolate synthase | ATP + Dihydropteroate + L-glutamate → ADP + 7,8-Dihydrofolate + H+ + phosphate | cytosol | 6.3.2.12 | 935296.3.267_11_19.peg | -
dihydrofolate reductase | 7,8-Dihydrofolate + NADP+ ⇌ Folate + NADPH | cytosol | 1.5.1.3 | EAEROS_RS08050 or (EAEROS_RS15395 or EAEROS_RS00875 or folA) | -
Dihydrofolate Reductase | 7,8-Dihydrofolate + H+ + NADPH ⇌ NADP+ + 5,6,7,8-Tetrahydrofolate | cytosol | 1.5.1.3 | 935296.3.3079_12.peg or 935296.3.5019_12.peg | -
5-Formyltetrahydrofolate:L-glutamate N-formiminotransferase | 5-formyltetrahydrofolate(2-) + L-glutamate ⇌ H+ + N-Formyl-L-glutamate + 5,6,7,8-Tetrahydrofolate | cytosol | - | EAEROS_RS21530 or WP_015369437.1 | -
TetrahydrofolateL-glutamate gamma-ligase (ADP-forming) | ATP + L-glutamate + 5,6,7,8-Tetrahydrofolate → ADP + H+ + phosphate + Tetrahydrofolyl-[Glu](2) | cytosol | 6.3.2.17 | 935296.3.267_11_19.peg | -
Formate-Tetrahydrofolate Ligase | ATP + Formate + 5,6,7,8-Tetrahydrofolate → 10-Formyltetrahydrofolate + ADP + phosphate | cytosol | 6.3.2.17 | WP_071596069.1 | -
Folylpolyglutamate Synthetase (10Fthf) | 10-Formyltetrahydrofolate + ATP + 4 L-glutamate → 10-formyltetrahydrofolate-[Glu](5) + ADP + 3 H2O + H+ + phosphate | cytosol | 6.3.2.17 | EAEROS_RS01535 and EAEROS_RS01535 | -
Methenyltetrahydrofolate Cyclohydrolase | H2O + 5,10-Methenyltetrahydrofolate ⇌ 10-Formyltetrahydrofolate + H+ | cytosol | 3.5.4.9 | WP_071596069.1 or (EAEROS_RS13290 and EAEROS_RS13290) | -
Glutamate formiminotransferase (EC 2.1.2.5) @ Glutamate formyltransferase | 5-Formiminotetrahydrofolate + L-glutamate ⇌ N-Formimidoyl-L-glutamate + H+ + 5,6,7,8-Tetrahydrofolate | cytosol | 2.1.2.5 | WP_015369437.1 or EAEROS_RS21530 | -
Glycine Cleavage System | Glycine + NAD+ + 5,6,7,8-Tetrahydrofolate → CO2 + 5,10-Methylenetetrahydrofolate + NADH + Ammonium | cytosol | 2.1.2.10 | purN or EAEROS_RS26505 | -
methylenetetrahydrofolate reductase NADPH2 | 5-Methyltetrahydrofolate + NADP+ ⇌ 2 H+ + 5,10-Methylenetetrahydrofolate + NADPH | cytosol | 1.5.1.20 | metF or EAEROS_RS18830 | -
Methylenetetrahydrofolate Dehydrogenase (NADP) | 5,10-Methylenetetrahydrofolate + NADP+ ⇌ 5,10-Methenyltetrahydrofolate + NADPH | cytosol | 1.5.1.5 | EAEROS_RS13290 and EAEROS_RS13290 | -
aminomethyltransferase | 5-formyltetrahydrofolate(2-) + H+ ⇌ H2O + 5,10-Methenyltetrahydrofolate | cytosol | - | purN or EAEROS_RS26505 | -
rxn03005 | N2-Formyl-N1-(5-phospho-D-ribosyl)glycinamide + 2 H+ + 5,6,7,8-Tetrahydrofolate ⇌ N1-(5-Phospho-D-ribosyl)glycinamide + H2O + 5,10-Methenyltetrahydrofolate | cytosol | - | purN or EAEROS_RS26505 | -
dihydropteroate synthase | 2-Amino-4-hydroxy-6-hydroxymethyl-7,8-dihydropteridine diphosphate + 4-Aminobenzoate → Dihydropteroate + Diphosphate | cytosol | 2.5.1.15 | 935296.3.4401.peg | -
alkaline phosphatase (Dihydroneopterin) | 7,8-dihydroneopterin 3-triphosphate(4-) + 3 H2O → Dihydroneopterin + 2 H+ + 3 phosphate | cytosol | 3.1.3.1 | phoA or EAEROS_RS14035 | -
dihydroneopterin aldolase | Dihydroneopterin → 2-Amino-4-hydroxy-6-hydroxymethyl-7,8-dihydropteridine + glycolaldehyde | cytosol | 4.1.2.25 | 935296.3.4524_7.peg | -
2-amino-4-hydroxy-6-hydroxymethyldihydropteridine diphosphokinase | 2-Amino-4-hydroxy-6-hydroxymethyl-7,8-dihydropteridine + ATP → 2-Amino-4-hydroxy-6-hydroxymethyl-7,8-dihydropteridine diphosphate + AMP + H+ | cytosol | 2.7.6.3 | 935296.3.2979.peg | -
Meso-diaminopimelate D-dehydrogenase | meso-2,6-Diaminoheptanedioate + H2O + NADP+ ⇌ H+ + L-2-Amino-6-oxopimelate + NADPH + Ammonium | cytosol | 1.4.1.16 | 935296.3.4811.peg | -
Dihydroneopterin triphosphate pyrophosphatase | 7,8-dihydroneopterin 3-triphosphate(4-) + H2O → Dihydroneopterin monophosphate + H+ + Diphosphate | cytosol | 3.6.1.- | - | -
Dihydroneopterin monophosphate dephosphorylase | Dihydroneopterin monophosphate + H2O → Dihydroneopterin + phosphate | cytosol | 3.6.1.- | - | -
5-Formethyltetrahydrofolate Cyclo-Ligase | 5-formyltetrahydrofolate(2-) + ATP → ADP + 5,10-Methenyltetrahydrofolate + phosphate | cytosol | 6.3.3.2 | (WP_015369775.1 or EAEROS_RS23315) or WP_015365493.1 | -
GTP 7, 8-8, 9-Dihydrolase | GTP + H2O → Formamidopyrimidine nucleoside triphosphate | cytosol | 3.5.4.16 | EAEROS_RS02415 or EAEROS_RS03390 or (WP_015365756.1 or EAEROS_RS02630) | -
Formamidopyrimidine Nucleoside Triphosphate 7, 8-8, 9-Dihydrolase | Formamidopyrimidine nucleoside triphosphate + H2O → 2,5-Diaminopyrimidine nucleoside triphosphate + Formate + H+ | cytosol | 3.5.4.16 | EAEROS_RS02415 or EAEROS_RS03390 or (EAEROS_RS02630 or WP_015365756.1) | -
GTP 7, 8-8, 9-Dihydrolase | 2,5-Diaminopyrimidine nucleoside triphosphate → 2,5-Diamino-6-(5-triphosphoryl-3,4-trihydroxy-2-oxopentyl)- amino-4-oxopyrimidine | cytosol | 3.5.4.16 | EAEROS_RS02415 or EAEROS_RS03390 or (WP_015365756.1 or EAEROS_RS02630) | -
2-Amino-4-Hydroxy-6- (Erythro-1, 2, 3-Trihydroxypropyl) Dihydropteridine Triphosphate 7, 8-8, 9-Dihydrolase | 7,8-dihydroneopterin 3-triphosphate(4-) + H2O → 2,5-Diamino-6-(5-triphosphoryl-3,4-trihydroxy-2-oxopentyl)- amino-4-oxopyrimidine | cytosol | 3.5.4.16 | EAEROS_RS02415 or EAEROS_RS03390 or (WP_015365756.1 or EAEROS_RS02630) | -

Genes: EAEROS_RS21530, WP_015369437.1, 935296.3.1956.peg, 935296.3.4255_21.peg, 935296.3.833_22.peg, phoA, EAEROS_RS14035, 935296.3.4811.peg, EAEROS_RS08050, EAEROS_RS15395, EAEROS_RS00875, folA, 935296.3.3079_12.peg, 935296.3.5019_12.peg, 935296.3.267_11_19.peg, 935296.3.4524_7.peg, WP_015369515.1, EAEROS_RS21985, WP_015367472.1, 935296.3.4401.peg, purN, EAEROS_RS26505, EAEROS_RS01535, WP_015369775.1, EAEROS_RS23315, WP_015365493.1, WP_071596069.1, 935296.3.2979.peg, metF, EAEROS_RS18830, EAEROS_RS13290, EAEROS_RS02415, EAEROS_RS03390, WP_015365756.1, EAEROS_RS02630